SRR9206475.asm1 (Gibbons-Lab/2021_microbiome_course_data): Polyprenyl Metabolism
Organism: an organism or community that the file does not name
8 reactions and 4 genes.
The model file names no subsystems; reactions are grouped by the subsystem or pathway that their identifiers have in BiGG, VMH, KEGG or MetaCyc, so a group may be only a fragment of its pathway.

- 2-C-methyl-D-erythritol 2,4-cyclodiphosphate + 2 Reduced ferredoxin → 2 Oxidized ferredoxin + H2O + Hmbpp c in the cytosol. HMEDS, encoded by k141_812_52.
- 2 H+ + Hmbpp c + NADH → H2O + Isopentenyl diphosphate + NAD+ in the cytosol. HMEDR, encoded by k141_294_117.
- Farnesyl diphosphate + 7 Isopentenyl diphosphate → (E,E,E,E,E,E,E,Z,Z) Decaprenyl diphosphate + 7 Diphosphate in the cytosol. DCPDPS, no gene assigned.
- (E,E,E,E,E,E,E,Z,Z) Decaprenyl diphosphate + Isopentenyl diphosphate + H+ → Diphosphate + Undecaprenyl diphosphate in the cytosol. UDPDPS2, encoded by k141_582_36.
- Farnesyl diphosphate + 7 Isopentenyl diphosphate → All trans Decaprenyl diphosphate + 7 Diphosphate in the cytosol. Decaprenyl synthase (EC 2.5.1.91), encoded by k141_107_8 or k141_582_36.
- All trans Decaprenyl diphosphate + Isopentenyl diphosphate + H+ → Diphosphate + Undecaprenyl diphosphate in the cytosol. Undecaprenyl-diphosphate synthase, encoded by k141_582_36.
- Geranylgeranyl diphosphate + 7 Isopentenyl diphosphate + H+ → 7 Diphosphate + Undecaprenyl diphosphate in the cytosol. IPDPUDCT, encoded by k141_582_36.
- 2-C-methyl-D-erythritol 2,4-cyclodiphosphate + H+ → 1-hydroxy-2-methyl-2-(E)-butenyl 4-diphosphate + H2O in the cytosol. 2C-methyl-D-erythritol 2,4 cyclodiphosphate dehydratase, encoded by k141_812_52.

Genes: k141_107_8, k141_582_36, k141_294_117, k141_812_52